# Cardiolipin Biosynthesis CL(i-14:0/i-15:0/a-13:0/a-17:0) (SMP0062641, PW063596)

Organism: Homo sapiens
Category: Disease

## Steps
1. NADH + Dihydroxyacetone phosphate + Hydrogen Ion => NAD + Glycerol 3-phosphate; enzyme: Glycerol-3-phosphate dehydrogenase [NAD(+)], cytoplasmic (GPD1)
2. Isotetradecanoyl-CoA + Glycerol 3-phosphate => Coenzyme A + LPA(i-14:0/0:0); enzyme: Glycerol-3-phosphate acyltransferase 1, mitochondrial (GPAM)
3. LPA(i-14:0/0:0) + Isopentadecanoyl-CoA => Coenzyme A + PA(i-14:0/i-15:0); enzyme: 1-acyl-sn-glycerol-3-phosphate acyltransferase epsilon (AGPAT5)
4. Cytidine triphosphate + PA(i-14:0/i-15:0) => CDP-DG(i-14:0/i-15:0) + Pyrophosphate; enzyme: Phosphatidate cytidylyltransferase 2 (CDS2); EC 2.7.7.41
5. CDP-DG(i-14:0/i-15:0) + Glycerol 3-phosphate => PGP(i-14:0/i-15:0) + Cytidine monophosphate; enzyme: CDP-diacylglycerol--glycerol-3-phosphate 3-phosphatidyltransferase, mitochondrial (PGS1); EC 2.7.8.5
6. PGP(i-14:0/i-15:0) + Water => PG(i-14:0/i-15:0) + Phosphate; enzyme: Phosphatidylglycerophosphatase and protein-tyrosine phosphatase 1 (PTPMT1)
7. CDP-DG(a-13:0/a-17:0) + PG(i-14:0/i-15:0) => Cytidine monophosphate + CL(i-14:0/i-15:0/a-13:0/a-17:0); enzyme: Cardiolipin synthase (CRLS1)

## Linked pathways
Glycolysis via Dihydroxyacetone phosphate

## Proteins
Phosphatidate cytidylyltransferase 2 (CDS2, O95674); Cardiolipin synthase (CRLS1, Q9UJA2); CDP-diacylglycerol--glycerol-3-phosphate 3-phosphatidyltransferase, mitochondrial (PGS1, Q32NB8); Glycerol-3-phosphate acyltransferase 1, mitochondrial (GPAM, Q9HCL2); Glycerol-3-phosphate dehydrogenase [NAD(+)], cytoplasmic (GPD1, P21695); Phosphatidylglycerophosphatase and protein-tyrosine phosphatase 1 (PTPMT1, Q8WUK0); 1-acyl-sn-glycerol-3-phosphate acyltransferase epsilon (AGPAT5, Q9NUQ2)

## Metabolites
CDP-DG(a-13:0/a-17:0); CDP-DG(i-14:0/i-15:0); CL(i-14:0/i-15:0/a-13:0/a-17:0); Coenzyme A; Cytidine monophosphate; Cytidine triphosphate; Dihydroxyacetone phosphate; Glycerol 3-phosphate; Hydrogen Ion; Isopentadecanoyl-CoA; Isotetradecanoyl-CoA; LPA(i-14:0/0:0); NAD; NADH; PA(i-14:0/i-15:0); PG(i-14:0/i-15:0); PGP(i-14:0/i-15:0); Phosphate; Pyrophosphate; Water

## Description
Cardiolipin (CL) is an important component of the inner mitochondrial membrane where it constitutes about 20% of the total lipid composition. It is essential for the optimal function of numerous enzymes that are involved in mitochondrial energy metabolism. (Wikipedia) Cardiolipin biosynthesis occurs mainly in the mitochondria, but there also exists an alternative synthesis route for CDP-diacylglycerol that takes place in the endoplasmic reticulum. This second route may supplement this pathway. All membrane-localized enzymes are coloured dark green in the image. First, dihydroxyacetone phosphate (or glycerone phosphate) from glycolysis is used by the cytosolic enzyme glycerol-3-phosphate dehydrogenase [NAD(+)] to synthesize sn-glycerol 3-phosphate. Second, the mitochondrial outer membrane enzyme glycerol-3-phosphate acyltransferase esterifies an acyl-group to the sn-1 position of sn-glycerol 3-phosphate to form 1-acyl-sn-glycerol 3-phosphate (lysophosphatidic acid or LPA). Third, the enzyme 1-acyl-sn-glycerol-3-phosphate acyltransferase converts LPA into phosphatidic acid (PA or 1,2-diacyl-sn-glycerol 3-phosphate) by esterifying an acyl-group to the sn-2 position of the glycerol backbone. PA is then transferred to the inner mitochondrial membrane to continue cardiolipin synthesis. Fourth, magnesium-dependent phosphatidate cytidylyltransferase catalyzes the conversion of PA into CDP-diacylglycerol. Fifth, CDP-diacylglycerol--glycerol-3-phosphate 3-phosphatidyltransferase synthesizes phosphatidylglycerophosphate (PGP). Sixth, phosphatidylglycerophosphatase and protein-tyrosine phosphatase dephosphorylates PGP to form phosphatidylglycerol (PG). Last, cardiolipin synthase catalyzes the synthesis of cardiolipin by transferring a phosphatidyl group from a second CDP-diacylglycerol to PG. It requires a divalent metal cation cofactor. Newly synthesized cardiolipins undergo remodeling, a process carried out by the enzyme tafazzin. A mutated tafazzin gene disrupts this post-synthetic remodeling and causes Barth syndrome (BTHS), an X-linked human disease (PMID: 16973164). BTHS patients seem to lack acyl specificity and consequently, many potential cardiolipin species can exist (PMID: 16226238).

## References
PMID 16678169, PMID 21173190, PMID 22409430, PMID 18238778, PMID 16460752, PMID 24549054, PMID 7772607, PMID 14702039, PMID 17974005